One subsystem of 638_or_mb1_mdr_rdr_dp_mb2_lib_bz_fix (JorgeAEP/JorgeEspejel_MasterThesis), a genome-scale metabolic model of an organism or community that the file does not name: 13 reactions and 13 genes.
The model file names no subsystems; reactions are grouped by the subsystem or pathway that their identifiers have in BiGG, VMH, KEGG or MetaCyc, so a group may be only a fragment of its pathway.

reaction | equation | compartment | EC | gene rule | PMID
Agmatine deaminase | Agmatine + H2O => N-Carbamoylputrescine + Ammonium | cytosol | 3.5.3.12 | - | -
N-carbamoylputrescine amidohydrolase | N-Carbamoylputrescine + 2 H2O + H+ => Bicarbonate + Ammonium + Putrescine | cytosol | - | PIEJJB_03679 | -
Urea carboxylase | ATP + Bicarbonate + Urea <=> ADP + Allophanate + H+ + Phosphate | cytosol | 6.3.4.6 | - | -
Allophanate hydrolase | Allophanate + H2O + 3 H+ => 2 CO2 + 2 Ammonium | cytosol | 3.5.1.54 | PIEJJB_02858 or PIEJJB_02859 | -
Allantoinase | Allantoin + H2O => Allantoate + H+ | cytosol | 3.5.2.5 | PIEJJB_02653 or PIEJJB_03277 | -
Glutamate dehydrogenase (NAD) | L-Glutamate + H2O + NAD+ <=> 2-Oxoglutarate + 2 H+ + NADH + Ammonia | cytosol | 1.4.1.2, 1.4.1.3, 1.4.1.4 | PIEJJB_03354 | -
Glycine cleavage system, cytosol | CO2 + 5,10-Methylenetetrahydrofolate + NADH + Ammonium => Glycine + NAD+ + 5,6,7,8-Tetrahydrofolate | cytosol | 1.4.4.2, 1.8.1.4, 2.1.2.10 | PIEJJB_02367 | -
Carboxylic acid dissociation | CO2 + H2O <=> Carbonic acid | cytosol | - | PIEJJB_01085 or PIEJJB_02337 | -
Nitrate reductase (Cytochrome c) periplasmic | 2 Ferrocytochrome C [cytosol] + 4 H+ [cytosol] + Nitrate [cytosol] => 2 Ferricytochrome c [cytosol] + H2O [cytosol] + 2 H+ [periplasm] + Nitrite [cytosol] | several | - | - | -
Nitrite Reductase (NADPH) | 5 H+ + 3 NADPH + Nitrite => 2 H2O + 3 NADP+ + Ammonium | cytosol | 1.7.1.4 | PIEJJB_00429 | -
Nitrite reductase (NADH) | 4 H+ + 3 NADH + Nitrite => H2O + 3 NAD+ + Ammonium hydroxide | cytosol | - | PIEJJB_00428 and PIEJJB_03339 | -
Nitrite reductase (NADPH) | 4 H+ + 3 NADPH + Nitrite => H2O + 3 NADP+ + Ammonium hydroxide | cytosol | 1.7.1.4 | PIEJJB_00428 and PIEJJB_03339 | -
Ureidoglycolate hydrolase | H2O + 2 H+ + (-)-Ureidoglycolate => CO2 + Glyoxylate + 2 Ammonium | cytosol | 3.5.1.116, 3.5.3.19 | PIEJJB_03270 | -

Genes: PIEJJB_02653, PIEJJB_03277, PIEJJB_02858, PIEJJB_02859, PIEJJB_03679, PIEJJB_03354, PIEJJB_02367, PIEJJB_01085, PIEJJB_02337, PIEJJB_00429, PIEJJB_00428, PIEJJB_03339, PIEJJB_03270

Subsystem: Nitrogen metabolism